GCF_001422865 (apachecolab/GEM-Generation-Pipeline): Fatty Acid Metabolism
Organism: an organism or community that the file does not name
59 reactions and 14 genes.
The model file names no subsystems; reactions are grouped by the subsystem or pathway that their identifiers have in BiGG, VMH, KEGG or MetaCyc, so a group may be only a fragment of its pathway.

1. Palmitoyl CoA desaturase  n C160CoA   n C161CoA, EC 1.14.19.1
   H+ + Nicotinamide adenine dinucleotide phosphate - reduced + O2 + Palmitoyl-CoA (n-C16:0CoA) => 2 H2O + Hexadecenoyl-CoA (n-C16:1CoA) + Nicotinamide adenine dinucleotide phosphate  (cytosol)
   Genes: WP_056576586.1

2. Acyl CoA dehydrogenase  cis hexadec 9 enoyl CoA
   Flavin adenine dinucleotide oxidized + Hexadecenoyl-CoA (n-C16:1CoA) <=> Flavin adenine dinucleotide reduced + (E)-hexadec-2-enoyl-CoA  (cytosol)

3. 3 hydroxyacyl CoA dehydratase  3 hydroxy  9Z  hexadecenyl CoA
   S 3 hydroxy 9Z hexadecenyl CoA <=> H2O + (E)-hexadec-2-enoyl-CoA  (cytosol)
   Genes: WP_082480772.1

4. Stearoyl CoA desaturase  n C180CoA   n C181CoA, EC 1.14.19.1
   H+ + Nicotinamide adenine dinucleotide phosphate - reduced + O2 + Stearoyl-CoA (n-C18:0CoA) => 2 H2O + Nicotinamide adenine dinucleotide phosphate + Octadecenoyl-CoA (n-C18:1CoA)  (cytosol)
   Genes: WP_056576586.1

5. Acyl CoA dehydrogenase  acyl CoA dehydrogenase  oleicyl CoA   C181d9
   Flavin adenine dinucleotide oxidized + Octadecenoyl-CoA (n-C18:1CoA) <=> Flavin adenine dinucleotide reduced + Trans cis octadeca 2 9 dienoyl CoA  (cytosol)

6. 3 hydroxyacyl CoA dehydratase  3 hydroxy  9Z  octadecenyl CoA
   S 3 hydroxy 9Z octadecenyl CoA <=> H2O + Trans cis octadeca 2 9 dienoyl CoA  (cytosol)
   Genes: WP_082480772.1

7. 3 hydroxyacyl CoA dehydratase  3 hydroxyheptanoyl CoA
   H2O + Hep 2 enoyl CoA <=> 3 Hydroxyheptanoyl CoA  (cytosol)
   Genes: WP_082480772.1

8. 3 hydroxyacyl CoA dehydrogenase   3 oxoheptaryl CoA
   3 Hydroxyheptanoyl CoA + Nicotinamide adenine dinucleotide => 3 oxoheptanoyl CoA + H+ + Nicotinamide adenine dinucleotide - reduced  (cytosol)
   Genes: WP_056574820.1

9. 3 hydroxyacyl CoA dehydratase  3 hydroxynonanoyl CoA
   H2O + Nona 2 enoyl CoA <=> 3 Hydroxynonanoyl CoA  (cytosol)
   Genes: WP_082480772.1

10. 3 hydroxyacyl CoA dehydrogenase  3 oxononaryl CoA
   3 Hydroxynonanoyl CoA + Nicotinamide adenine dinucleotide => 3 Oxononanoyl CoA + H+ + Nicotinamide adenine dinucleotide - reduced  (cytosol)
   Genes: WP_056574820.1

11. 3 hydroxyacyl CoA dehydratase  3 hydroxy 6 acetylthiohexanoyl CoA
   6 acetylthiohex 2 enoyl CoA + H2O <=> 3 Hydroxy 6 acetylthiohexanoyl CoA  (cytosol)
   Genes: WP_082480772.1

12. 3 hydroxyacyl CoA dehydrogenase  3 oxo 6acetylthiohexanoyl CoA
   3 Hydroxy 6 acetylthiohexanoyl CoA + Nicotinamide adenine dinucleotide => 3 Oxo 6 acetylthiohexanoyl CoA + H+ + Nicotinamide adenine dinucleotide - reduced  (cytosol)
   Genes: WP_056574820.1

13. 3 hydroxyacyl CoA dehydratase  3 hydroxy  7Z  tetradecenyl CoA
   S 3 hydroxy 7Z tetradecenyl CoA <=> H2O + Trans cis tetradeca 2 7 dienoyl CoA  (cytosol)
   Genes: WP_082480772.1

14. Acyl CoA dehydrogenase  cis tetradec 7 enoyl CoA
   Flavin adenine dinucleotide oxidized + Tetradecenoyl-CoA (n-C14:1CoA) <=> Flavin adenine dinucleotide reduced + Trans cis tetradeca 2 7 dienoyl CoA  (cytosol)

15. 3 hydroxyacyl CoA dehydratase  3 hydroxy  5Z  dodedecenyl CoA
   S 3 hydroxy 5Z dodedecenyl CoA <=> Trans cis dodedeca 2 5 dienoyl CoA + H2O  (cytosol)
   Genes: WP_082480772.1

16. Acyl CoA dehydrogenase  cis dodedec 5 enoyl CoA  C121d5
   Cis dodedec 5 enoyl CoA + Flavin adenine dinucleotide oxidized + H+ <=> Trans cis dodedeca 2 5 dienoyl CoA + Flavin adenine dinucleotide reduced  (cytosol)

17. 3 hydroxyacyl CoA dehydratase  3 hydroxy  7Z  hexadecenyl CoA
   S 3 hydroxy 7Z hexadecenyl CoA <=> H2O + Trans cis hexadeca 2 7 dienoyl CoA  (cytosol)
   Genes: WP_082480772.1

18. Acyl CoA dehydrogenase  cis hexadec 7 enoyl CoA
   Flavin adenine dinucleotide oxidized + Cis hexadec 7 enoyl CoA <=> Flavin adenine dinucleotide reduced + Trans cis hexadeca 2 7 dienoyl CoA  (cytosol)

19. 3 hydroxyacyl CoA dehydratase  3 hydroxy  5Z  tetradecenyl CoA
   3-hydroxy-(5Z)-dodecenoyl-CoA <=> H2O + Trans cis tetradeca 2 5 dienoyl CoA  (cytosol)
   Genes: WP_082480772.1

20. Acyl CoA dehydrogenase  cis tetradec 5 enoyl CoA
   Flavin adenine dinucleotide oxidized + Cis tetradec 5 enoyl CoATetradecenoyl CoA n C141d5CoA <=> Flavin adenine dinucleotide reduced + Trans cis tetradeca 2 5 dienoyl CoA  (cytosol)

21. 3 hydroxyacyl CoA dehydratase  3 hydroxy  5Z 8Z  tetradec dienyl CoA
   S 3 hydroxy 5Z 8Z tetradecedienyl CoA <=> H2O + Trans cis cis tetradec 2 5 8 trienoyl CoA  (cytosol)
   Genes: WP_082480772.1

22. 3 hydroxyacyl CoA dehydratase  3 hydroxy  6Z  dodedecenyl CoA
   S 3 hydroxy 6Z dodedecenyl CoA <=> Trans cis dodedec 2 6 dienoyl CoA + H2O  (cytosol)
   Genes: WP_082480772.1

23. 3 hydroxyacyl CoA dehydratase  3 hydroxy  4Z  decenyl CoA
   3 Hydroxy 4Z decenoyl CoA <=> 2 trans 4 cis decadienoyl CoA + H2O  (cytosol)
   Genes: WP_082480772.1

24. 2 4 dienoyl CoA reductase
   2 trans 4 cis decadienoyl CoA + H+ + Nicotinamide adenine dinucleotide phosphate - reduced => Trans-Dec-2-enoyl-CoA + Nicotinamide adenine dinucleotide phosphate  (cytosol)
   Genes: WP_235497584.1

25. Linoleoyl-CoA hydrolase (18:2(9Z,12Z)), EC 3.1.2.2
   H2O + Linoleic coenzyme A => Coenzyme A + H+ + Linoleic acid (all cis C18:2) n-6  (cytosol)
   Genes: WP_055967940.1

26. 3 hydroxyacyl CoA dehydrogenase  3 oxo  9Z  hexadecenyl CoA
   S 3 hydroxy 9Z hexadecenyl CoA + Nicotinamide adenine dinucleotide => 3 oxo 9Z hexadecenyl CoA + H+ + Nicotinamide adenine dinucleotide - reduced  (cytosol)
   Genes: WP_056574820.1

27. Acetyl CoA C acyltransferase  cis tetradec 7 enoyl CoA
   3 oxo 9Z hexadecenyl CoA + Coenzyme A => Acetyl-CoA + Tetradecenoyl-CoA (n-C14:1CoA)  (cytosol)

28. Fatty acid synthase  n C80   lumped reaction, EC 2.3.1.85
   Acetyl-CoA + 8 H+ + 3 Malonyl CoA + 6 Nicotinamide adenine dinucleotide phosphate - reduced => 3 CO2 + 4 Coenzyme A + 2 H2O + 6 Nicotinamide adenine dinucleotide phosphate + Octanoate (n-C8:0)  (cytosol)
   Genes: WP_056575044.1 and WP_056575732.1

29. Fatty acid synthase  n C100, EC 2.3.1.85
   3 H+ + Malonyl CoA + 2 Nicotinamide adenine dinucleotide phosphate - reduced + Octanoate (n-C8:0) => CO2 + Coenzyme A + Decanoate (n-C10:0) + H2O + 2 Nicotinamide adenine dinucleotide phosphate  (cytosol)
   Genes: WP_056575044.1 and WP_056575732.1

30. Fatty acid synthase  n C120, EC 2.3.1.85
   Decanoate (n-C10:0) + 3 H+ + Malonyl CoA + 2 Nicotinamide adenine dinucleotide phosphate - reduced => CO2 + Coenzyme A + Dodecanoate (n-C12:0) + H2O + 2 Nicotinamide adenine dinucleotide phosphate  (cytosol)
   Genes: WP_056575044.1 and WP_056575732.1

31. Fatty acid synthase  n C140, EC 2.3.1.85
   Dodecanoate (n-C12:0) + 3 H+ + Malonyl CoA + 2 Nicotinamide adenine dinucleotide phosphate - reduced => CO2 + Coenzyme A + H2O + 2 Nicotinamide adenine dinucleotide phosphate + Tetradecanoate (n-C14:0)  (cytosol)
   Genes: WP_056575044.1 and WP_056575732.1

32. Fatty acid oxidation (tetradecanoate)
   ATP + 7 Coenzyme A + 6 Flavin adenine dinucleotide oxidized + 6 H2O + 6 Nicotinamide adenine dinucleotide + Tetradecanoate (n-C14:0) => 7 Acetyl-CoA + AMP + 6 Flavin adenine dinucleotide reduced + 6 H+ + 6 Nicotinamide adenine dinucleotide - reduced + Diphosphate  (cytosol)
   Genes: WP_055962953.1 and WP_055967055.1 and WP_056574820.1 and WP_056575273.1

33. Fatty acid synthase  n C160, EC 2.3.1.85
   3 H+ + Malonyl CoA + 2 Nicotinamide adenine dinucleotide phosphate - reduced + Tetradecanoate (n-C14:0) => CO2 + Coenzyme A + H2O + Hexadecanoate (n-C16:0) + 2 Nicotinamide adenine dinucleotide phosphate  (cytosol)
   Genes: WP_056575044.1 and WP_056575732.1

34. Fatty acid oxidation (n-C16:0)
   ATP + 8 Coenzyme A + 7 Flavin adenine dinucleotide oxidized + 7 H2O + Hexadecanoate (n-C16:0) + 7 Nicotinamide adenine dinucleotide => 8 Acetyl-CoA + AMP + 7 Flavin adenine dinucleotide reduced + 7 H+ + 7 Nicotinamide adenine dinucleotide - reduced + Diphosphate  (cytosol)
   Genes: WP_055962953.1 and WP_055967055.1 and WP_056574820.1 and WP_056575273.1

35. Fatty acid synthase  n C180, EC 2.3.1.85
   3 H+ + Hexadecanoate (n-C16:0) + Malonyl CoA + 2 Nicotinamide adenine dinucleotide phosphate - reduced => CO2 + Coenzyme A + H2O + 2 Nicotinamide adenine dinucleotide phosphate + Octadecanoate (n-C18:0)  (cytosol)
   Genes: WP_056575044.1 and WP_056575732.1

36. Fatty acid oxidation (octadecanoate)
   ATP + 9 Coenzyme A + 8 Flavin adenine dinucleotide oxidized + 8 H2O + 8 Nicotinamide adenine dinucleotide + Octadecanoate (n-C18:0) => 9 Acetyl-CoA + AMP + 8 Flavin adenine dinucleotide reduced + 8 H+ + 8 Nicotinamide adenine dinucleotide - reduced + Diphosphate  (cytosol)
   Genes: WP_055962953.1 and WP_055967055.1 and WP_056574820.1 and WP_056575273.1

37. Fatty acid synthase  n C181
   4 H+ + Hexadecanoate (n-C16:0) + Malonyl CoA + 3 Nicotinamide adenine dinucleotide phosphate - reduced + O2 => CO2 + Coenzyme A + 3 H2O + 3 Nicotinamide adenine dinucleotide phosphate + Octadecenoate (n-C18:1)  (cytosol)
   Genes: WP_056575044.1 and WP_056575732.1

38. FAO10
   ATP + 9 Coenzyme A + 7 Flavin adenine dinucleotide oxidized + 8 H2O + 8 Nicotinamide adenine dinucleotide + Octadecenoate (n-C18:1) => 9 Acetyl-CoA + AMP + 7 Flavin adenine dinucleotide reduced + 8 H+ + 8 Nicotinamide adenine dinucleotide - reduced + Diphosphate  (cytosol)
   Genes: WP_055962953.1 and WP_055967055.1 and WP_056574820.1 and WP_056575273.1

39. Fatty acid synthase  n C161
   4 H+ + Malonyl CoA + 3 Nicotinamide adenine dinucleotide phosphate - reduced + O2 + Tetradecanoate (n-C14:0) => CO2 + Coenzyme A + 3 H2O + Hexadecenoate (n-C16:1) + 3 Nicotinamide adenine dinucleotide phosphate  (cytosol)
   Genes: WP_056575044.1 and WP_056575732.1

40. FAO11
   ATP + 8 Coenzyme A + 6 Flavin adenine dinucleotide oxidized + 7 H2O + Hexadecenoate (n-C16:1) + 7 Nicotinamide adenine dinucleotide => 8 Acetyl-CoA + AMP + 6 Flavin adenine dinucleotide reduced + 7 H+ + 7 Nicotinamide adenine dinucleotide - reduced + Diphosphate  (cytosol)
   Genes: WP_055962953.1 and WP_055967055.1 and WP_056574820.1 and WP_056575273.1

41. 3 hydroxyacyl CoA dehydrogenase  3 oxo  7Z  tetradecenyl CoA
   S 3 hydroxy 7Z tetradecenyl CoA + Nicotinamide adenine dinucleotide => 3 oxo 7Z tetradecenyl CoA + H+ + Nicotinamide adenine dinucleotide - reduced  (cytosol)
   Genes: WP_056574820.1

42. Acetyl CoA C acyltransferase  cis dodedec 5 enoyl CoA  C121d5
   3 oxo 7Z tetradecenyl CoA + Coenzyme A => Acetyl-CoA + Cis dodedec 5 enoyl CoA  (cytosol)

43. 3 hydroxyacyl CoA dehydrogenase  3 oxo  5Z  dodedecenyl CoA
   S 3 hydroxy 5Z dodedecenyl CoA + Nicotinamide adenine dinucleotide => 3 oxo 5Z dodedecenyl CoA + H+ + Nicotinamide adenine dinucleotide - reduced  (cytosol)
   Genes: WP_056574820.1

44. 3 hydroxyacyl CoA dehydrogenase  3 oxo  9Z  octadecenyl CoA
   S 3 hydroxy 9Z octadecenyl CoA + Nicotinamide adenine dinucleotide => 3 oxo 9Z octadecenyl CoA + H+ + Nicotinamide adenine dinucleotide - reduced  (cytosol)
   Genes: WP_056574820.1

45. Acetyl CoA C acyltransferase  cis hexadec 7 enoyl CoA
   3 oxo 9Z octadecenyl CoA + Coenzyme A => Acetyl-CoA + Cis hexadec 7 enoyl CoA  (cytosol)

46. 3 hydroxyacyl CoA dehydrogenase  3 oxo  7Z  hexadecenyl CoA
   S 3 hydroxy 7Z hexadecenyl CoA + Nicotinamide adenine dinucleotide => 3 oxo 7Z hexadecenyl CoA + H+ + Nicotinamide adenine dinucleotide - reduced  (cytosol)
   Genes: WP_056574820.1

47. Acetyl CoA C acyltransferase  cis tetradec 5 enoyl CoA
   3 oxo 7Z hexadecenyl CoA + Coenzyme A => Acetyl-CoA + Cis tetradec 5 enoyl CoATetradecenoyl CoA n C141d5CoA  (cytosol)

48. 3 hydroxyacyl CoA dehydrogenase  3 oxo  5Z  tetradecenyl CoA
   3-hydroxy-(5Z)-dodecenoyl-CoA + Nicotinamide adenine dinucleotide => 3 oxo 5Z tetradecenyl CoA + H+ + Nicotinamide adenine dinucleotide - reduced  (cytosol)
   Genes: WP_056574820.1

49. 3 hydroxyacyl CoA dehydrogenase  3 oxo  5Z 8Z  tetradec dienyl CoA
   S 3 hydroxy 5Z 8Z tetradecedienyl CoA + Nicotinamide adenine dinucleotide => 3 oxo 5Z 8Z tetradec dienyl CoA + H+ + Nicotinamide adenine dinucleotide - reduced  (cytosol)
   Genes: WP_056574820.1

50. 3 hydroxyacyl CoA dehydrogenase  3 oxo  6Z  dodedecenyl CoA
   S 3 hydroxy 6Z dodedecenyl CoA + Nicotinamide adenine dinucleotide => 3 oxo 6Z dodedecenyl CoA + H+ + Nicotinamide adenine dinucleotide - reduced  (cytosol)
   Genes: WP_056574820.1

51. 3 hydroxyacyl CoA dehydrogenase  3 oxo  4Z  decenyl CoA
   3 Hydroxy 4Z decenoyl CoA + Nicotinamide adenine dinucleotide => 3 oxo 4Z decenoyl CoA + H+ + Nicotinamide adenine dinucleotide - reduced  (cytosol)
   Genes: WP_056574820.1

52. Palmitoyl Coenzyme A Hydrolase
   H2O + Vaccenyl coenzyme A => Coenzyme A + H+ + Vaccenic acid  (cytosol)
   Genes: WP_055967940.1

53. Malonyl-CoA Decarboxylase cytoplasmic, EC 4.1.1.9
   H+ + Malonyl CoA => Acetyl-CoA + CO2  (cytosol)
   Genes: WP_055968939.1 and WP_082480683.1 and WP_156364659.1

54. Fatty acid CoA thioesterase  pentanoate
   H2O + Pentanoyl-CoA => Coenzyme A + H+ + Pentanoate  (cytosol)
   Genes: WP_055967940.1

55. Fatty acid  CoA ligase  pentanoate
   ATP + Coenzyme A + Pentanoate => AMP + Diphosphate + Pentanoyl-CoA  (cytosol)

56. Fatty acid CoA thioesterase  heptanoate
   H2O + Heptanoyl-COA => Coenzyme A + H+ + Heptanoate  (cytosol)
   Genes: WP_055967940.1

57. Acyl-CoA synthetase (7:0)
   ATP + Coenzyme A + Heptanoate => AMP + Heptanoyl-COA + Diphosphate  (cytosol)
   Genes: WP_056575103.1

58. Fatty acid CoA thioesterase  nonanoate
   H2O + Nonanoyl CoA => Coenzyme A + H+ + Nonanoate  (cytosol)
   Genes: WP_055967940.1

59. Fatty acid  CoA ligase  nonanoic acid
   ATP + Coenzyme A + Nonanoate => AMP + Nonanoyl CoA + Diphosphate  (cytosol)